105841.0 (lanl/friendlyNets): Pentose and glucuronate interconversions
Organism: Anaerostipes caccae
4 reactions and 10 genes.
The model file names no subsystems; reactions are grouped by the subsystem or pathway that their identifiers have in BiGG, VMH, KEGG or MetaCyc, so a group may be only a fragment of its pathway.

- D-Lyxulose + ATP → D-Xylulose5-phosphate + ADP + H+ in the cytosol. ATP:D-xylulose 5-phosphotransferase (EC 2.7.1.17), encoded by UBS42970.1 or UBS43467.1 or UBS44026.1.
- L-ribulose-5-phosphate ⇌ D-Xylulose5-phosphate in the cytosol. L-ribulose-5-phosphate 4-epimerase (EC 5.1.3.4), encoded by UBS42975.1 or UBS41156.1 or UBS43986.1.
- UTP + Glucose-1-phosphate → PPi + UDP-glucose in the cytosol. UTP:alpha-D-glucose-1-phosphate uridylyltransferase (EC 2.7.7.9), encoded by UBS43310.1.
- L-Lyxitol + NADP ⇌ L-Arabinose + NADPH + H+ in the cytosol. L-Arabitol:NADP+ 1-oxidoreductase (EC 1.1.1.21), encoded by UBS41504.1 or UBS43713.1 or UBS43221.1.

Genes: UBS42970.1, UBS43467.1, UBS44026.1, UBS42975.1, UBS41156.1, UBS43986.1, UBS43310.1, UBS41504.1, UBS43713.1, UBS43221.1